UDP-N-acetylmuramoyl-pentapeptide biosynthesis II (lysine-containing) in an organism or community that the file does not name
Subsystem of output_orthofinder_from_IAI1 (PaulineGHG/aucomana), a genome-scale metabolic model of an organism or community that the file does not name. It holds 7 reactions and 8 genes.

reaction | equation | compartment | EC | gene rule | PMID
DALADALALIG-RXN: D-alanine:D-alanine ligase | 2 D-alanine + ATP => H+ + D-alanyl-D-alanine + phosphate + ADP | cytosol | - | (CP000802_1_0098) or (CP000802_1_0446) | -
6.3.2.10-RXN: UDP-N-acetylmuramoyl-tripeptide:D-alanyl-D- alanine ligase | UDP-N-acetyl-α-D-muramoyl-L-alanyl-γ-D-glutamyl-L-lysine + D-alanyl-D-alanine + ATP => H+ + UDP-N-acetyl-α-D-muramoyl-L-alanyl-γ-D-glutamyl-L-lysyl-D-alanyl-D-alanine + phosphate + ADP | cytosol | - | CP000802_1_0092 | -
GLUTRACE-RXN: glutamate racemase | L-glutamate <=> D-glutamate | cytosol | - | CP000802_1_4201 | -
UDP-NACMURALA-GLU-LIG-RXN: UDP-N-acetylmuramoyl-L-alanine:D-glutamate ligase | UDP-N-acetyl-α-D-muramoyl-L-alanine + ATP + D-glutamate => H+ + UDP-N-acetyl-α-D-muramoyl-L-alanyl-D-glutamate + phosphate + ADP | cytosol | - | CP000802_1_0094 | -
UDPNACETYLGLUCOSAMENOLPYRTRANS-RXN: UDP-N-acetylglucosamine 1-carboxyvinyltransferase | UDP-N-acetyl-α-D-glucosamine + phosphoenolpyruvate => UDP-N-acetyl-α-D-glucosamine-enolpyruvate + phosphate | cytosol | - | CP000802_1_3384 | -
UDPNACETYLMURAMATEDEHYDROG-RXN: UDP-N-acetylenolpyruvoylglucosamine reductase, FAD-binding | H+ + NADPH + UDP-N-acetyl-α-D-glucosamine-enolpyruvate => NADP+ + UDP-N-acetyl-α-D-muramate | cytosol | - | CP000802_1_4206 | -
UDP-NACMUR-ALA-LIG-RXN: UDP-N-acetylmuramate:L-alanine ligase | L-alanine + ATP + UDP-N-acetyl-α-D-muramate => H+ + UDP-N-acetyl-α-D-muramoyl-L-alanine + phosphate + ADP | cytosol | - | CP000802_1_0097 | -